A KEGG organism pathway
Organism: Bacillus sp. R45 (Prokaryotes > Bacteria > Bacilli > Bacillus)
Projected from a reference pathway through KEGG orthologs, so not all of it need apply to this organism.
Only part of this genome's gene assignments is listed here.

Reactions
  dTDP-glucose => dTDP-4-oxo-6-deoxy-D-glucose. dTDP-glucose <=> dTDP-4-oxo-6-deoxy-D-glucose + H2O (R06513, EC 4.2.1.46). Catalysed by dTDP-glucose 4,6-dehydratase: rfbB (L3V45_17995).
  N-Acetyl-alpha-D-glucosamine 1-phosphate => UDP-N-acetyl-alpha-D-glucosamine. UTP + N-Acetyl-alpha-D-glucosamine 1-phosphate <=> Diphosphate + UDP-N-acetyl-alpha-D-glucosamine (R00416, EC 2.7.7.23). Catalysed by bifunctional UDP-N-acetylglucosamine pyrophosphorylase / glucosamine-1-phosphate N-acetyltransferase: glmU (L3V45_00315).

The pathway described above: O-Antigen nucleotide sugar biosynthesis - Bacillus sp. R45
KEGG pathway bacx00541
Class: Metabolism > Glycan biosynthesis and metabolism
